One subsystem of AGORA2 Streptococcus agalactiae GB00900, a genome-scale metabolic model of Streptococcus agalactiae GB00900, version 2.01: 16 reactions and 24 genes.

1. ATP:erythritol 4-phosphotransferase
   ATP + Erythritol <-> ADP + D-Erythritol 4-phosphate  (cytosol)
   Genes: glpK [WP_000093527.1] or SAG0352_RS0104670

2. Fructose-2, 6-Bisphosphate 2-Phosphatase, EC 3.1.3.46
   beta-D-fructofuranose 2,6-bisphosphate(4-) + H2O -> D-Fructose 6-phosphate + phosphate  (cytosol)
   Genes: SAG0352_RS0102395
   KEGG R02731; MetaNetX MNXR99466

3. ADP:D-fructose-6-phosphate 1-phosphotransferase
   ADP + D-Fructose 6-phosphate <-> AMP + D-Fructose 1,6-bisphosphate + H+  (cytosol)
   Genes: WP_000065863.1 or SAG0352_RS0110555

4. ITP:D-fructose-6-phosphate 1-phosphotransferase
   D-Fructose 6-phosphate + ITP(3-) <-> D-Fructose 1,6-bisphosphate + H+ + IDP(3-)  (cytosol)
   Genes: SAG0352_RS0110230

5. D-Fructose-6-phosphate D-erythrose-4-phosphate-lyase, EC 4.1.2.22
   D-Fructose 6-phosphate + phosphate -> Acetyl phosphate + D-Erythrose 4-phosphate + H2O  (cytosol)
   Genes: SAG0352_RS0110365
   MetaNetX MNXR84793

6. Mannose-6-Phosphate Isomerase, EC 5.3.1.8
   D-Mannose 6-phosphate <-> D-Fructose 6-phosphate  (cytosol)
   Genes: WP_001294263.1 or SAG0352_RS0107225 or SAG0352_RS0107055
   KEGG R01819; MetaNetX MNXR101382

7. UTP:D-Fructose-6-Phosphate 1-Phosphotransferase
   D-Fructose 6-phosphate + UTP -> D-Fructose 1,6-bisphosphate + H+ + UDP  (cytosol)
   Genes: SAG0352_RS0110230
   MetaNetX MNXR105312

8. Fucokinase, EC 2.7.1.52
   ATP + L-fucose -> ADP + L-Fucose 1-phosphate + H+  (cytosol)
   Genes: WP_000640752.1 or SAG0352_RS0102465
   MetaNetX MNXR99595

9. Rhamnulose-1-phosphate aldolase, EC 4.1.2.19
   L-Rhamnulose 1-phosphate <-> Dihydroxyacetone phosphate + (S)-lactaldehyde  (cytosol)
   Genes: SAG0352_RS0110365
   MetaNetX MNXR84117

10. D-Fructose 1-Phosphate D-Glyceraldehyde-3-Phosphate-Lyase, EC 4.1.2.13
   D-Fructose 1-phosphate <-> Dihydroxyacetone phosphate + D-Glyceraldehyde  (cytosol)
   Genes: SAG0352_RS0110515
   Rhea 30854; KEGG R02568; MetaNetX MNXR99460

11. Triokinase, EC 2.7.1.28
   ATP + D-Glyceraldehyde -> ADP + Glyceraldehyde 3-phosphate + H+  (cytosol)
   Genes: SAG0352_RS0109700 or SAG0352_RS0101055 or WP_000869908.1 or SAG0352_RS0100350
   KEGG R01059; MetaNetX MNXR104940

12. salicylaldehyde:NAD+ oxidoreductase
   H2O + NAD+ + Salicylaldehyde <-> 2 H+ + NADH + Salicylic acid, o-Hydroxybenzoic acid  (cytosol)
   Genes: WP_000542446.1 or SAG0352_RS0103875

13. xylose isomerase, EC 5.3.1.5
   D-glucose <-> D-Fructose  (cytosol)
   Genes: QOR44_RS02235 [WP_000148892.1] or SAG0352_RS0109555
   MetaNetX MNXR93649

14. Hexokinase (D-Fructose:ATP), EC 2.7.1.1, 2.7.1.4
   ATP + D-Fructose -> ADP + D-Fructose 6-phosphate + H+  (cytosol)
   Genes: SAG0352_RS0107050 or WP_000164273.1
   KEGG R00867; MetaNetX MNXR100614

15. Ketohexokinase, EC 2.7.1.3
   ATP + D-Fructose -> ADP + D-Fructose 1-phosphate + H+  (cytosol)
   Genes: SAG0352_RS0101145
   Rhea 18148; KEGG R00866; MetaNetX MNXR100936

16. UTP:D-Tagatose 6-phosphate 1-phosphotransferase
   D-Tagatose 6-phosphate + UTP <-> H+ + D-Tagatose 1,6-biphosphate + UDP  (cytosol)
   Genes: SAG0352_RS0110230

Genes: WP_000065863.1, SAG0352_RS0110555, glpK, SAG0352_RS0104670, SAG0352_RS0110365, SAG0352_RS0110515, SAG0352_RS0102395, WP_000640752.1, SAG0352_RS0102465, SAG0352_RS0107050, WP_000164273.1, SAG0352_RS0110230, SAG0352_RS0101145, WP_001294263.1, SAG0352_RS0107225, SAG0352_RS0107055, WP_000542446.1, SAG0352_RS0103875, SAG0352_RS0109700, SAG0352_RS0101055, WP_000869908.1, SAG0352_RS0100350, QOR44_RS02235, SAG0352_RS0109555

Subsystem: Fructose and mannose metabolism